One subsystem of Brevibacterium_linens_Metacyc (JunGeng/Microbiota-D3), a genome-scale metabolic model of Brevibacterium linens: 4 reactions and 5 genes.

- IMP + NAD+ + H2O <-> NADH + H+ + XMP in the system. IMP dehydrogenase;inosine-5'-monophosphate dehydrogenase;inosine 5'-monophosphate dehydrogenase (EC 1.1.1.205), encoded by WP_062861544.1 or WP_062862178.1.
- ATP + L-glutamine + H2O + XMP -> AMP + L-glutamate + GMP + diphosphate + 2 H+ in the system. GMP synthase;xanthosine-5'-phosphate:L-glutamine amido-ligase (AMP-forming) (EC 6.3.5.2), encoded by WP_062862135.1.
- ATP + GMP <-> ADP + GDP in the system. GMP kinase;guanylate kinase (EC 2.7.4.8), encoded by WP_062242732.1.
- ATP + GDP -> ADP + GTP in the system. GDP kinase (EC 2.7.4.6), encoded by WP_039210750.1.

Genes: WP_062861544.1, WP_062862178.1, WP_062242732.1, WP_062862135.1, WP_039210750.1

Subsystem: guanosine ribonucleotides de novo biosynthesis